KBase model GCF_000746645.1: Pyrimidine metabolism
Organism: Acinetobacter baumannii
33 reactions and 31 genes.
The model file names no subsystems; reactions are grouped by the subsystem or pathway that their identifiers have in BiGG, VMH, KEGG or MetaCyc, so a group may be only a fragment of its pathway.

- ATP + CMP + H+ <-> ADP + CDP in the cytosol. ATP:CMP phosphotransferase (EC 2.7.4.14, 2.7.4.25), encoded by IX87_RS02175.
- CDP + trdrd -> H2O + dCDP + trdox in the cytosol. 2'-Deoxycytidine diphosphate:oxidized-thioredoxin 2'-oxidoreductase (EC 1.17.4.1), encoded by IX87_RS17670 or IX87_RS17680.
- ATP + dCDP <-> ADP + dCTP in the cytosol. ATP:dCDP phosphotransferase (EC 2.7.4.6), encoded by IX87_RS16760.
- H2O + H+ + dCTP -> NH3 + dUTP in the cytosol. dCTP aminohydrolase (EC 3.5.4.13), encoded by IX87_RS17910.
- ATP + dUDP <-> ADP + dUTP in the cytosol. ATP:dUDP phosphotransferase (EC 2.7.4.6), encoded by IX87_RS16760.
- H2O + dUTP -> PPi + 2 H+ + dUMP in the cytosol. dUTP nucleotidohydrolase (EC 3.6.1.19, 3.6.1.23), encoded by IX87_RS01655.
- H2O + dUMP -> Phosphate + Deoxyuridine in the cytosol. 2'-Deoxyuridine 5'-monophosphate phosphohydrolase (EC 3.1.3.5), encoded by IX87_RS19350 or (IX87_RS19910 and IX87_RS08600).
- Phosphate + Deoxyuridine <-> Uracil + deoxyribose-1-phosphate in the cytosol. deoxyuridine:orthophosphate 2-deoxy-D-ribosyltransferase (EC 2.4.2.1, 2.4.2.23, 2.4.2.3), encoded by IX87_RS13825.
- Uracil + ribose-5-phosphate -> H2O + Pseudouridine 5'-phosphate in the cytosol. uracil hydro-lyase (adding D-ribose 5-phosphate;pseudouridine-5'-phosphate-forming) (EC 3.2.-.-, 4.2.1.70), encoded by (IX87_RS16360 and IX87_RS08835 and IX87_RS12295) or (IX87_RS16240 and IX87_RS18195 and IX87_RS14720 and IX87_RS18045 and IX87_RS08755).
- Uracil + PRPP -> PPi + H+ + UMP in the cytosol. UMP:diphosphate phospho-alpha-D-ribosyltransferase (EC 2.4.2.9), encoded by IX87_RS17805.
- H2O + UMP -> Phosphate + Uridine in the cytosol. Uridine 5'-monophosphate phosphohydrolase (EC 3.1.3.5), encoded by IX87_RS19350.
- ATP + H+ + UMP -> ADP + UDP in the cytosol. ATP:UMP phosphotransferase (EC 2.7.4.14, 2.7.4.22, 2.7.4.4), no gene assigned.
- 5-10-Methylenetetrahydrofolate + dUMP -> dTMP + Dihydrofolate in the cytosol. 5,10-Methylenetetrahydrofolate:dUMP C-methyltransferase (EC 2.1.1.45), encoded by IX87_RS16565.
- H2O + dTMP -> Phosphate + Thymidine in the cytosol. Thymidylate 5'-phosphohydrolase (EC 3.1.3.35, 3.1.3.5), encoded by IX87_RS19350.
- ATP + H+ + dTMP <-> ADP + dTDP in the cytosol. ATP:dTMP phosphotransferase (EC 2.7.4.12, 2.7.4.13, 2.7.4.9), encoded by IX87_RS09090.
- ATP + dTDP <-> ADP + TTP in the cytosol. ATP:dTDP phosphotransferase (EC 2.7.4.6), encoded by IX87_RS16760.
- ATP + H+ + dCMP <-> ADP + dCDP in the cytosol. ATP:dCMP phosphotransferase (EC 2.7.4.14, 2.7.4.25), encoded by IX87_RS02175.
- NADPH + H+ + trdox <-> NADP + trdrd in the cytosol. NADPH:oxidized-thioredoxin oxidoreductase (EC 1.6.4.5, 1.8.1.9), encoded by IX87_RS01710.
- UDP + trdrd -> H2O + dUDP + trdox in the cytosol. 2'-Deoxyuridine 5'-diphosphate:oxidized-thioredoxin 2'-oxidoreductase (EC 1.17.4.1), encoded by IX87_RS17670 or IX87_RS17680.
- ATP + CDP <-> ADP + CTP in the cytosol. ATP:CDP phosphotransferase (EC 2.7.4.6), encoded by IX87_RS16760.
- ATP + NH3 + UTP <-> ADP + Phosphate + CTP + 2 H+ in the cytosol. UTP:ammonia ligase(ADP-forming) (EC 6.3.4.2), encoded by IX87_RS20560.
- H2O + CTP + H+ -> NH3 + UTP in the cytosol. CTP aminohydrolase (EC 3.5.4.13), encoded by IX87_RS17910.
- H2O + ATP + L-Glutamine + UTP -> ADP + Phosphate + L-Glutamate + CTP + 2 H+ in the cytosol. UTP:L-glutamine amido-ligase (ADP-forming) (EC 6.3.4.2), encoded by IX87_RS20560.
- ATP + UDP <-> ADP + UTP in the cytosol. ATP:UDP phosphotransferase (EC 2.7.4.6), encoded by IX87_RS16760.
- H2O + dCMP -> Phosphate + Deoxycytidine in the cytosol. 2'-Deoxycytidine 5'-monophosphate phosphohydrolase (EC 3.1.3.-, 3.1.3.5), encoded by IX87_RS19350.
- PRPP + Orotate -> PPi + H+ + Orotidylic acid in the cytosol. Orotidine-5'-phosphate:diphosphate phospho-alpha-D-ribosyl-transferase (EC 2.4.2.10), encoded by IX87_RS13455.
- H+ + Orotidylic acid -> CO2 + UMP in the cytosol. orotidine-5'-phosphate carboxy-lyase (UMP-forming) (EC 4.1.1.23), encoded by IX87_RS02155.
- H2O + S-Dihydroorotate <-> H+ + N-Carbamoyl-L-aspartate in the cytosol. (S)-Dihydroorotate amidohydrolase (EC 3.5.2.3), encoded by IX87_RS04555 and IX87_RS05485.
- H2O + CMP -> Phosphate + Cytidine in the cytosol. Cytidine-5'-monophosphate phosphohydrolase (EC 3.1.3.5, 3.1.3.91), encoded by IX87_RS19350.
- ITP + Cytidine <-> CMP + H+ + IDP in the cytosol. ITP:cytidine 5'-phosphotransferase (EC 2.7.1.48), encoded by IX87_RS02175.
- H2O + UppppU -> UTP + H+ + UMP in the cytosol. P1,P4-bis(5'-uridyl)-tetraphosphate uridylohydrolase (EC 3.6.1.17), encoded by IX87_RS18875.
- H2O + 2 ATP + L-Glutamine + H2CO3 -> 2 ADP + Phosphate + L-Glutamate + 2 H+ + Carbamoylphosphate in the cytosol. hydrogen-carbonate:L-glutamine amido-ligase (ADP-forming, carbamate-phosphorylating) (EC 6.3.5.5), encoded by IX87_RS09755 and IX87_RS09760.
- L-Aspartate + Carbamoylphosphate -> Phosphate + H+ + N-Carbamoyl-L-aspartate in the cytosol. Carbamoyl-phosphate:L-aspartate carbamoyltransferase (EC 2.1.3.2), encoded by IX87_RS04560.

Genes: IX87_RS02175, IX87_RS16760, IX87_RS19350, IX87_RS02155, IX87_RS13455, IX87_RS04555, IX87_RS05485, IX87_RS16360, IX87_RS08835, IX87_RS12295, IX87_RS16240, IX87_RS18195, IX87_RS14720, IX87_RS18045, IX87_RS08755, IX87_RS17805, IX87_RS20560, IX87_RS04560, IX87_RS18875, IX87_RS17910, IX87_RS09755, IX87_RS09760, IX87_RS17670, IX87_RS17680, IX87_RS19910, IX87_RS08600, IX87_RS13825, IX87_RS01655, IX87_RS09090, IX87_RS01710, IX87_RS16565